Path2Models BMID000000141139: Phosphonate and phosphinate metabolism
Organism: Stenotrophomonas maltophilia (strain R551-3)
2 reactions and 2 genes.
The model assigns no subsystems; reactions are grouped by the KEGG pathway of their KEGG reaction, so a group may be only a fragment of its pathway. Arrows are two-way because the pipeline did not curate directions.

1. Phosphonoacetate phosphonohydrolase, EC 3.11.1.2
   H2O + hydrogen phosphonatoacetate(2-) <-> H(+) + acetate + phosphate  (intracellular)
   Genes: Smal_2936

2. acetyl-CoA:demethylphosphinothricin N-acetyltransferase, EC 2.3.1.-
   H(+) + CoA + N-acetyl demethylphosphinothricin <-> acetyl-CoA(4-) + demethyl-phosphinothricin  (intracellular)
   Genes: Smal_1640